One subsystem of 2702.468 (emmamglass/bacterialvaginosis_interactions), a genome-scale metabolic model of Gardnerella vaginalis: 6 reactions and 5 genes.
The model file names no subsystems; reactions are grouped by the subsystem or pathway that their identifiers have in BiGG, VMH, KEGG or MetaCyc, so a group may be only a fragment of its pathway.
Gene identifiers with a prefix, such as atm:ANT_25940, appear to be sequence matches in KEGG and can belong to other species.

reaction | equation | compartment | EC | gene rule | PMID
5-fluorouridine:phosphate alpha-D-ribosyltransferase | Ribose 1-phosphate + 5-FU => 5-Fluorouridine + Phosphate | cytosol | 2.4.2.3 | atm:ANT_25940 | -
6-Methylthiopurine 5'-Monophosphate Ribonucleotide:Diphosphate Phospho-D-Ribosyltransferase | 6-Methylmercaptopurine + PRPP <=> 6-Methylthioinosine-5'-monophosphate + PPi + H+ | cytosol | 2.4.2.8 | gva:HMPREF0424_1133 | -
6-Thioinosine 5'-Monophosphate:Diphosphate Phospho-D-Ribosyltransferase | Mercaptopurine + PRPP <=> 6-Thioinosine 5'-monophosphate + PPi + H+ | cytosol | 2.4.2.8 | gva:HMPREF0424_1133 | -
6-thioinosine 5'-monophosphate:NAD+ oxidoreductase | 6-Thioinosine 5'-monophosphate + H2O + NAD <=> 6-Thioxanthine 5'-monophosphate + NADH + H+ | cytosol | 1.1.1.205 | gvg:HMPREF0421_20943 or gva:HMPREF0424_0814 | -
6-Thioxanthine 5'-Monophosphate:L-Glutamine Amido-Ligase (Amp-Forming) | H2O + ATP + L-Glutamine + 6-Thioxanthine 5'-monophosphate <=> 6-Thioguanosine monophosphate + PPi + AMP + L-Glutamate + 3 H+ | cytosol | 6.3.5.2 | gva:HMPREF0424_0626 | -
6-Thioguanosine Monophosphate:Diphosphate Phospho-D-Ribosyltransferase | Thioguanine + PRPP <=> PPi + H+ + 6-Thioguanosine monophosphate | cytosol | 2.4.2.8 | gva:HMPREF0424_1133 | -

Genes: atm:ANT_25940, gvg:HMPREF0421_20943, gva:HMPREF0424_0814, gva:HMPREF0424_0626, gva:HMPREF0424_1133

Subsystem: Drug metabolism - other enzymes